galactolipid synthesis, prokaryotic pathway in Arabidopsis thaliana
Subsystem of Model Exported from COBRA Toolbox (emilpaulitz/PCM), a genome-scale metabolic model of Arabidopsis thaliana. It holds 9 reactions.

reaction | equation | compartment | EC | gene rule | PMID
monogalactosyldiacylglycerol synthase | UDP-alpha-D-galactose [chloroplast] + [GL0201] DG(16:0/16:0) [chloroplastMembrane] => Uridine diphosphate [chloroplast] + H+, proton [chloroplast] + [GL0501] MGDG(16:0/16:0) [chloroplastMembrane] | several | 2.4.1.46 | - | 11553816
palmitoyl-(glycerolipid) 7-desaturase | O2, oxygen [chloroplast] + 2 H+, proton [chloroplast] + 2 Reduced ferredoxin [chloroplast] + [GL0501] MGDG(18:1(9Z)/16:0), prokaryotic [chloroplastMembrane] => 2 H2O, water [chloroplast] + 2 Oxidized ferredoxin [chloroplast] + [GL0501] MGDG(18:1(9Z)/16:1(7Z)), prokaryotic [chloroplastMembrane] | several | 1.14.19.42 | - | 15579662
omega-6 fatty acid desaturase, chloroplastic | O2, oxygen [chloroplast] + 2 H+, proton [chloroplast] + 2 Reduced ferredoxin [chloroplast] + [GL0501] MGDG(18:1(9Z)/16:1(7Z)), prokaryotic [chloroplastMembrane] => 2 H2O, water [chloroplast] + 2 Oxidized ferredoxin [chloroplast] + [GL0501] MGDG(18:2(9Z,12Z)/16:1(7Z)), prokaryotic [chloroplastMembrane] | several | 1.14.19.23 | - | -
omega-6 fatty acid desaturase, chloroplastic | O2, oxygen [chloroplast] + 2 H+, proton [chloroplast] + 2 Reduced ferredoxin [chloroplast] + [GL0501] MGDG(18:2(9Z,12Z)/16:1(7Z)), prokaryotic [chloroplastMembrane] => 2 H2O, water [chloroplast] + 2 Oxidized ferredoxin [chloroplast] + [GL0501] MGDG(18:2(9Z,12Z)/16:2(7Z,10Z)), prokaryotic [chloroplastMembrane] | several | 1.14.19.23 | - | -
sn-2 acyl-lipid omega-3 desaturase, chloroplastic | O2, oxygen [chloroplast] + 2 H+, proton [chloroplast] + 2 Reduced ferredoxin [chloroplast] + [GL0501] MGDG(18:2(9Z,12Z)/16:2(7Z,10Z)), prokaryotic [chloroplastMembrane] => 2 H2O, water [chloroplast] + 2 Oxidized ferredoxin [chloroplast] + [GL0501] MGDG(18:2(9Z,12Z)/16:3(7Z,10Z,13Z)), prokaryotic [chloroplastMembrane] | several | 1.14.19.35 | - | 15545277
sn-2 acyl-lipid omega-3 desaturase, chloroplastic | O2, oxygen [chloroplast] + 2 H+, proton [chloroplast] + 2 Reduced ferredoxin [chloroplast] + [GL0501] MGDG(18:2(9Z,12Z)/16:2(7Z,10Z)), prokaryotic [chloroplastMembrane] => 2 H2O, water [chloroplast] + 2 Oxidized ferredoxin [chloroplast] + [GL0501] MGDG(18:3(9Z,12Z,15Z)/16:2(7Z,10Z)), prokaryotic [chloroplastMembrane] | several | 1.14.19.35 | - | 15545277
digalactosyldiacylglycerol synthase | UDP-alpha-D-galactose [chloroplast] + [GL0501] MGDG(18:1(9Z)/16:1(7Z)), prokaryotic [chloroplastMembrane] => Uridine diphosphate [chloroplast] + H+, proton [chloroplast] + [GL0501] DGDG(18:1(9Z)/16:1(7Z)), prokaryotic [chloroplastMembrane] | several | 2.4.1.241 | - | -
digalactosyldiacylglycerol synthase | UDP-alpha-D-galactose [chloroplast] + [GL0501] MGDG(16:0/16:0) [chloroplastMembrane] => Uridine diphosphate [chloroplast] + H+, proton [chloroplast] + [GL0501] DGDG(16:0/16:0) [chloroplastMembrane] | several | 2.4.1.241 | - | -
monogalactosyldiacylglycerol synthase | UDP-alpha-D-galactose [chloroplast] + [GL0201] DG(18:1(9Z)/16:0), prokaryotic [chloroplastMembrane] => Uridine diphosphate [chloroplast] + H+, proton [chloroplast] + [GL0501] MGDG(18:1(9Z)/16:0), prokaryotic [chloroplastMembrane] | several | 2.4.1.46 | - | 11553816